A KEGG organism pathway
Organism: Acidithiobacillus caldus SM-1 (Prokaryotes > Bacteria > other Pseudomonadota > Acidithiobacillus)
The steps and any description are KEGG's general ones. This genome's genes are matched to them by orthology.

## Reaction sequence 1
Step 1: UDP => dUDP. dUDP + Thioredoxin disulfide + H2O <=> Thioredoxin + UDP (R02018, EC 1.17.4.1). Catalysed by ribonucleoside-diphosphate reductase alpha chain: Atc_2530; ribonucleoside-diphosphate reductase beta chain: Atc_2120, Atc_2529, Atc_m242.
Step 2: dUDP <=> dUTP. ATP + dUDP <=> ADP + dUTP (R02331, EC 2.7.4.6). Catalysed by nucleoside-diphosphate kinase: Atc_1365.
Step 3: dUTP => dUMP. dUTP + H2O <=> dUMP + Diphosphate (R02100, EC 3.6.1.23). Catalysed by dUTP diphosphatase: Atc_2498.
Step 4: dUMP => dTMP. 5,10-Methylenetetrahydrofolate + dUMP + NADPH + H+ <=> Tetrahydrofolate + dTMP + NADP+ (R06613, EC 2.1.1.148). Catalysed by thymidylate synthase (FAD): Atc_1778.
Step 5: dTMP => dTDP. ATP + dTMP <=> ADP + dTDP (R02094, EC 2.7.4.9). Catalysed by dTMP kinase: Atc_1021.
Step 6: dTDP <=> dTTP. ATP + dTDP <=> ADP + dTTP (R02093, EC 2.7.4.6). Catalysed by nucleoside-diphosphate kinase: Atc_1365.

## Reaction sequence 2
Step 1: UMP <=> UDP. ATP + UMP <=> ADP + UDP (R00158, EC 2.7.4.22). Catalysed by uridylate kinase: Atc_0843.
Step 2: UDP <=> UTP. ATP + UDP <=> ADP + UTP (R00156, EC 2.7.4.6). Catalysed by nucleoside-diphosphate kinase: Atc_1365.
Step 3: UTP => CTP. ATP + UTP + Ammonia <=> ADP + Orthophosphate + CTP (R00571, EC 6.3.4.2). Catalysed by CTP synthase: Atc_1829. Alternatively: ATP + UTP + L-Glutamine + H2O <=> ADP + Orthophosphate + CTP + L-Glutamate (R00573, EC 6.3.4.2). Catalysed by CTP synthase: Atc_1829.
Step 4: CTP <=> CDP. ATP + CDP <=> ADP + CTP (R00570, EC 2.7.4.6). Catalysed by nucleoside-diphosphate kinase: Atc_1365.

## Reaction sequence 3
Step 1: ADP => dADP. dADP + Thioredoxin disulfide + H2O <=> Thioredoxin + ADP (R02017, EC 1.17.4.1). Catalysed by ribonucleoside-diphosphate reductase alpha chain: Atc_2530; ribonucleoside-diphosphate reductase beta chain: Atc_2120, Atc_2529, Atc_m242.
Step 2: dADP => dATP. ATP + dADP <=> ADP + dATP (R01137, EC 2.7.4.6). Catalysed by nucleoside-diphosphate kinase: Atc_1365.
Step 3: New starting compound: GDP => dGDP. dGDP + Thioredoxin disulfide + H2O <=> GDP + Thioredoxin (R02019, EC 1.17.4.1). Catalysed by ribonucleoside-diphosphate reductase alpha chain: Atc_2530; ribonucleoside-diphosphate reductase beta chain: Atc_2120, Atc_2529, Atc_m242.
Step 4: dGDP => dGTP. ATP + dGDP <=> ADP + dGTP (R01857, EC 2.7.4.6). Catalysed by nucleoside-diphosphate kinase: Atc_1365.
Step 5: New starting compound: CDP => dCDP. dCDP + Thioredoxin disulfide + H2O <=> Thioredoxin + CDP (R02024, EC 1.17.4.1). Catalysed by ribonucleoside-diphosphate reductase alpha chain: Atc_2530; ribonucleoside-diphosphate reductase beta chain: Atc_2120, Atc_2529, Atc_m242.
Step 6: dCDP <=> dCTP. ATP + dCDP <=> ADP + dCTP (R02326, EC 2.7.4.6). Catalysed by nucleoside-diphosphate kinase: Atc_1365.
Step 7: New starting compound: UDP => dUDP. Reaction R02018 (Atc_2530, Atc_2120, Atc_2529, Atc_m242), as in step 1 of reaction sequence 1.
Step 8: dUDP <=> dUTP. Reaction R02331 (Atc_1365), as in step 2 of reaction sequence 1.

## Reaction sequence 4
Step 1: L-Glutamine => Carbamoyl phosphate. 2 ATP + L-Glutamine + HCO3- + H2O <=> 2 ADP + Orthophosphate + L-Glutamate + Carbamoyl phosphate (R00575, EC 6.3.5.5). Catalysed by carbamoyl-phosphate synthase large subunit: Atc_0656; carbamoyl-phosphate synthase small subunit: Atc_0658.
Step 2: Carbamoyl phosphate => N-Carbamoyl-L-aspartate. Carbamoyl phosphate + L-Aspartate <=> Orthophosphate + N-Carbamoyl-L-aspartate (R01397, EC 2.1.3.2). Catalysed by aspartate carbamoyltransferase catalytic subunit: Atc_0266.
Step 3: N-Carbamoyl-L-aspartate <=> (S)-Dihydroorotate. (S)-Dihydroorotate + H2O <=> N-Carbamoyl-L-aspartate (R01993, EC 3.5.2.3). Catalysed by dihydroorotase: Atc_0265, Atc_0972.
Step 4: (S)-Dihydroorotate <=> Orotate. (S)-Dihydroorotate + Quinone <=> Orotate + Hydroquinone (R01868, EC 1.3.5.2). Catalysed by dihydroorotate dehydrogenase: Atc_0688.
Step 5: Orotate + 5-Phospho-alpha-D-ribose 1-diphosphate <=> Orotidine 5'-phosphate. Orotidine 5'-phosphate + Diphosphate <=> Orotate + 5-Phospho-alpha-D-ribose 1-diphosphate (R01870, EC 2.4.2.10). Catalysed by orotate phosphoribosyltransferase: Atc_1399.
Step 6: Orotidine 5'-phosphate => UMP. Orotidine 5'-phosphate <=> UMP + CO2 (R00965, EC 4.1.1.23). Catalysed by orotidine-5'-phosphate decarboxylase: Atc_1398.

## Further reactions
Uracil => UMP. UMP + Diphosphate <=> Uracil + 5-Phospho-alpha-D-ribose 1-diphosphate (R00966, EC 2.4.2.9). Catalysed by pyrimidine operon attenuation protein / uracil phosphoribosyltransferase: Atc_0267.
UMP => Uridine. UMP + H2O <=> Uridine + Orthophosphate (R00963, EC 3.1.3.5). Catalysed by 5'/3'-nucleotidase: Atc_0305.
dUMP => dUDP. ATP + dUMP <=> ADP + dUDP (R02098, EC 2.7.4.9). Catalysed by dTMP kinase: Atc_1021.
dUMP => Deoxyuridine. dUMP + H2O <=> Deoxyuridine + Orthophosphate (R02102, EC 3.1.3.5). Catalysed by 5'/3'-nucleotidase: Atc_0305.
dTMP => Thymidine. dTMP + H2O <=> Thymidine + Orthophosphate (R01569, EC 3.1.3.5). Catalysed by 5'/3'-nucleotidase: Atc_0305.
dTTP => dTMP. dTTP + H2O <=> dTMP + Diphosphate (R11323, EC 3.6.1.-). Catalysed by nucleoside triphosphate pyrophosphatase: Atc_2819.
UTP => UMP. UTP + H2O <=> UMP + Diphosphate (R00662, EC 3.6.1.-). Catalysed by nucleoside triphosphate pyrophosphatase: Atc_2819.
CTP => CMP. CTP + H2O <=> CMP + Diphosphate (R00515, EC 3.6.1.-). Catalysed by nucleoside triphosphate pyrophosphatase: Atc_2819.
CMP => Cytidine. CMP + H2O <=> Cytidine + Orthophosphate (R00511, EC 3.1.3.5). Catalysed by 5'/3'-nucleotidase: Atc_0305.
CMP <=> CDP. ATP + CMP <=> ADP + CDP (R00512, EC 2.7.4.25). Catalysed by CMP/dCMP kinase: Atc_1393.
dCMP => Deoxycytidine. dCMP + H2O <=> Deoxycytidine + Orthophosphate (R01664, EC 3.1.3.5). Catalysed by 5'/3'-nucleotidase: Atc_0305.
dCMP <=> dCDP. ATP + dCMP <=> ADP + dCDP (R01665, EC 2.7.4.25). Catalysed by CMP/dCMP kinase: Atc_1393.
2'-Deoxy-5-hydroxymethylcytidine-5'-diphosphate => 2'-Deoxy-5-hydroxymethylcytidine-5'-triphosphate. 2'-Deoxy-5-hydroxymethylcytidine-5'-diphosphate + ATP <=> 2'-Deoxy-5-hydroxymethylcytidine-5'-triphosphate + ADP (R00139, EC 2.7.4.6). Catalysed by nucleoside-diphosphate kinase: Atc_1365.
dCTP => dUTP. dCTP + H2O <=> dUTP + Ammonia (R02325, EC 3.5.4.13). Catalysed by dCTP deaminase: Atc_2500.
2',3'-Cyclic UMP => 3'-UMP. 2',3'-Cyclic UMP + H2O <=> 3'-UMP (R03538, EC 3.1.4.16). Catalysed by 2',3'-cyclic-nucleotide 2'-phosphodiesterase: Atc_0701.
3'-UMP => Uridine. 3'-UMP + H2O <=> Uridine + Orthophosphate (R01877, EC 3.1.3.6). Catalysed by 5'/3'-nucleotidase: Atc_0305.
2',3'-Cyclic CMP => 3'-CMP. 2',3'-Cyclic CMP + H2O <=> 3'-CMP (R03929, EC 3.1.4.16). Catalysed by 2',3'-cyclic-nucleotide 2'-phosphodiesterase: Atc_0701.
3'-CMP => Cytidine. 3'-CMP + H2O <=> Cytidine + Orthophosphate (R02370, EC 3.1.3.6). Catalysed by 5'/3'-nucleotidase: Atc_0305.

Name of this pathway: Pyrimidine metabolism - Acidithiobacillus caldus SM-1
KEGG pathway acu00240
Class: Metabolism > Nucleotide metabolism

## Modules complete in this genome
Pyrimidine ribonucleotide biosynthesis, UMP => UDP/UTP,CDP/CTP (M00052)
Deoxyribonucleotide biosynthesis, ADP/GDP/CDP/UDP => dATP/dGTP/dCTP/dUTP (M00053)
Pyrimidine deoxyribonucleotide biosynthesis, UDP => dTTP (M00938)
